D-Alanine metabolism in Staphylococcus aureus Bmb9393
Subsystem of 1321369.3 (emmamglass/PATHGENN), a genome-scale metabolic model of Staphylococcus aureus Bmb9393. It holds 4 reactions and 8 genes.
The model file names no subsystems; reactions are grouped by the subsystem or pathway that their identifiers have in BiGG, VMH, KEGG or MetaCyc, so a group may be only a fragment of its pathway.
The model names genes by KEGG entries, such as rrs:RoseRS_2559. These are probably homologs, not this organism's own genes.

1. ALAR (rxn38030_c), EC 5.1.1.1
   L-Alanine <-> D-Alanine  (cytosol)
   Genes: rrs:RoseRS_2559 or sac:SACOL2060 or btc:CT43_CH2023 or sac:SACOL1434

2. ALAALAr (rxn38070_c), EC 6.3.2.4
   ATP + 2 D-Alanine -> ADP + Phosphate + H+ + Ala-Ala  (cytosol)
   Genes: sau:SA1887

3. D-Alanine:poly(ribitol phosphate) ligase (AMP-forming) (rxn06227_c), EC 6.1.1.13
   (Ribitol phosphate)n + ATP + D-Alanine <-> O-D-Alanyl-poly(ribitol phosphate) + PPi + AMP + H+  (cytosol)
   Genes: sau:SA0795 or sam:MW0814

4. D-Alanine Aminotransferase (rxn27774_c), EC 2.6.1.21
   2-Oxoglutarate + D-Alanine <-> D-Glutamate + Pyruvate  (cytosol)
   Genes: sac:SACOL1800

Genes: rrs:RoseRS_2559, sac:SACOL2060, btc:CT43_CH2023, sac:SACOL1434, sau:SA1887, sau:SA0795, sam:MW0814, sac:SACOL1800